Styrene degradation - Myroides sp. JBRI-B21084
KEGG pathway mcla00643
Organism: Myroides sp. JBRI-B21084 (Prokaryotes > Bacteria > Bacteroidota > Myroides)
The steps and any description are KEGG's general ones. This genome's genes are matched to them by orthology.
Class: Metabolism > Xenobiotics biodegradation and metabolism

Reactions:
  Homogentisate => 4-Maleylacetoacetate. Homogentisate + Oxygen <=> 4-Maleylacetoacetate (R02519, EC 1.13.11.5). Catalysed by homogentisate 1,2-dioxygenase: P3875_09990.
  4-Fumarylacetoacetate => Fumarate + Acetoacetate. Acetoacetate + Fumarate <=> 4-Fumarylacetoacetate + H2O (R01364, EC 3.7.1.2). Catalysed by fumarylacetoacetase: fahA (P3875_08215).
  Phenylacetonitrile => Phenylacetic acid. Phenylacetonitrile + 2 H2O <=> Phenylacetic acid + Ammonia (R07855, EC 3.5.5.1). Catalysed by nitrilase: P3875_08090.
